Transport, Inner Membrane in an organism or community that the file does not name (part 1 of 2)
Subsystem of E. coli iJR904 (bioasp/meneco-pp), a genome-scale metabolic model of an organism or community that the file does not name. It holds 285 reactions.
The model file names no subsystems; reactions are grouped by the subsystem or pathway that their identifiers have in BiGG, VMH, KEGG or MetaCyc, so a group may be only a fragment of its pathway.

- 1,2-Diacyl-sn-glycerol (ditetradecanoyl, n-C14:0) [periplasm] => 1,2-Diacyl-sn-glycerol (ditetradecanoyl, n-C14:0) [cytosol]. 1,2 diacylglycerol transport via flipping (periplasm to cytoplasm, n-C14:0), no gene assigned.
- 1,2-Diacyl-sn-glycerol (dihexadecanoyl, n-C16:0) [periplasm] => 1,2-Diacyl-sn-glycerol (dihexadecanoyl, n-C16:0) [cytosol]. 1,2 diacylglycerol transport via flipping (periplasm to cytoplasm, n-C16:0), no gene assigned.
- 1,2-Diacyl-sn-glycerol (dihexadec-9-enoyl, n-C16:1) [periplasm] => 1,2-Diacyl-sn-glycerol (dihexadec-9-enoyl, n-C16:1) [cytosol]. 1,2 diacylglycerol transport via flipping (periplasm to cytoplasm, n-C16:1), no gene assigned.
- 1,2-Diacyl-sn-glycerol (dioctadecanoyl, n-C18:0) [periplasm] => 1,2-Diacyl-sn-glycerol (dioctadecanoyl, n-C18:0) [cytosol]. 1,2 diacylglycerol transport via flipping (periplasm to cytoplasm, n-C18:0), no gene assigned.
- 1,2-Diacyl-sn-glycerol (dioctadec-11-enoyl, n-C18:1) [periplasm] => 1,2-Diacyl-sn-glycerol (dioctadec-11-enoyl, n-C18:1) [cytosol]. 1,2 diacylglycerol transport via flipping (periplasm to cytoplasm, n-C18:1), no gene assigned.
- (R)-Propane-1,2-diol [periplasm] <=> (R)-Propane-1,2-diol [cytosol]. (R)-Propane-1,2-diol facilitated transport (periplasm), no gene assigned.
- (S)-Propane-1,2-diol [periplasm] <=> (S)-Propane-1,2-diol [cytosol]. (S)-Propane-1,2-diol facilitated transport (periplasm), no gene assigned.
- ATP C10H12N5O13P3 [cytosol] + H2O [cytosol] + 1,4-alpha-D-glucan [periplasm] => ADP C10H12N5O10P2 [cytosol] + H+ [cytosol] + Phosphate [cytosol] + 1,4-alpha-D-glucan [cytosol]. 1,4-alpha-D-glucan transport via ABC system (periplasm), no gene assigned.
- 2,3-diaminopropionate [periplasm] + H+ [periplasm] => H+ [cytosol] + 2,3-diaminopropionate [cytosol]. 2,3-diaminopropionate transport in via proton symport, no gene assigned.
- 2-dodecanoyl-sn-glycerol 3-phosphate [periplasm] => 2-dodecanoyl-sn-glycerol 3-phosphate [cytosol]. 2-Acyl-sn-glycero-3-phosphatidate (n-C12:0) transporter via facilitated diffusion (periplasm), no gene assigned.
- 2-tetradecanoyl-sn-glycerol 3-phosphate [periplasm] => 2-tetradecanoyl-sn-glycerol 3-phosphate [cytosol]. 2-Acyl-sn-glycero-3-phosphatidate (n-C14:0) transporter via facilitated diffusion (periplasm), no gene assigned.
- 2-tetradec-7-enoyl-sn-glycerol 3-phosphate [periplasm] => 2-tetradec-7-enoyl-sn-glycerol 3-phosphate [cytosol]. 2-Acyl-sn-glycero-3-phosphatidate (n-C14:1) transporter via facilitated diffusion (periplasm), no gene assigned.
- 2-hexadecanoyl-sn-glycerol 3-phosphate [periplasm] => 2-hexadecanoyl-sn-glycerol 3-phosphate [cytosol]. 2-Acyl-sn-glycero-3-phosphatidate (n-C16:0) transporter via facilitated diffusion (periplasm), no gene assigned.
- 2-hexadec-9-enoyl-sn-glycerol 3-phosphate [periplasm] => 2-hexadec-9-enoyl-sn-glycerol 3-phosphate [cytosol]. 2-Acyl-sn-glycero-3-phosphatidate (n-C16:1) transporter via facilitated diffusion (periplasm), no gene assigned.
- 2-octadecanoyl-sn-glycerol 3-phosphate [periplasm] => 2-octadecanoyl-sn-glycerol 3-phosphate [cytosol]. 2-Acyl-sn-glycero-3-phosphatidate (n-C18:0) transporter via facilitated diffusion (periplasm), no gene assigned.
- 2-octadec-11-enoyl-sn-glycerol 3-phosphate [periplasm] => 2-octadec-11-enoyl-sn-glycerol 3-phosphate [cytosol]. 2-Acyl-sn-glycero-3-phosphatidate (n-C18:1) transporter via facilitated diffusion (periplasm), no gene assigned.
- 2-Acyl-sn-glycero-3-phosphoethanolamine (n-C12:0) [periplasm] => 2-Acyl-sn-glycero-3-phosphoethanolamine (n-C12:0) [cytosol]. 2-Acyl-sn-glycero-3-phosphoethanolamine (n-C12:0) transporter via facilitated diffusion (periplasm), no gene assigned.
- 2-Acyl-sn-glycero-3-phosphoethanolamine (n-C14:0) [periplasm] => 2-Acyl-sn-glycero-3-phosphoethanolamine (n-C14:0) [cytosol]. 2-Acyl-sn-glycero-3-phosphoethanolamine (n-C14:0) transporter via facilitated diffusion (periplasm), no gene assigned.
- 2-Acyl-sn-glycero-3-phosphoethanolamine (n-C14:1) [periplasm] => 2-Acyl-sn-glycero-3-phosphoethanolamine (n-C14:1) [cytosol]. 2-Acyl-sn-glycero-3-phosphoethanolamine (n-C14:1) transporter via facilitated diffusion (periplasm), no gene assigned.
- 2-Acyl-sn-glycero-3-phosphoethanolamine (n-C16:0) [periplasm] => 2-Acyl-sn-glycero-3-phosphoethanolamine (n-C16:0) [cytosol]. 2-Acyl-sn-glycero-3-phosphoethanolamine (n-C16:0) transporter via facilitated diffusion (periplasm), no gene assigned.
- 2-Acyl-sn-glycero-3-phosphoethanolamine (n-C18:0) [periplasm] => 2-Acyl-sn-glycero-3-phosphoethanolamine (n-C18:0) [cytosol]. 2-Acyl-sn-glycero-3-phosphoethanolamine (n-C18:0) transporter via facilitated diffusion (periplasm), no gene assigned.
- 2-Acyl-sn-glycero-3-phosphoethanolamine (n-C18:1) [periplasm] => 2-Acyl-sn-glycero-3-phosphoethanolamine (n-C18:1) [cytosol]. 2-Acyl-sn-glycero-3-phosphoethanolamine (n-C18:1) transporter via facilitated diffusion (periplasm), no gene assigned.
- 2-Acyl-sn-glycero-3-phosphoglycerol (n-C12:0) [periplasm] => 2-Acyl-sn-glycero-3-phosphoglycerol (n-C12:0) [cytosol]. 2-Acyl-sn-glycero-3-phosphoglycerol (n-C12:0) transporter via facilitated diffusion (periplasm), no gene assigned.
- 2-Acyl-sn-glycero-3-phosphoglycerol (n-C14:0) [periplasm] => 2-Acyl-sn-glycero-3-phosphoglycerol (n-C14:0) [cytosol]. 2-Acyl-sn-glycero-3-phosphoglycerol (n-C14:0) transporter via facilitated diffusion (periplasm), no gene assigned.
- 2-Acyl-sn-glycero-3-phosphoglycerol (n-C14:1) [periplasm] => 2-Acyl-sn-glycero-3-phosphoglycerol (n-C14:1) [cytosol]. 2-Acyl-sn-glycero-3-phosphoglycerol (n-C14:1) transporter via facilitated diffusion (periplasm), no gene assigned.
- 2-Acyl-sn-glycero-3-phosphoglycerol (n-C16:0) [periplasm] => 2-Acyl-sn-glycero-3-phosphoglycerol (n-C16:0) [cytosol]. 2-Acyl-sn-glycero-3-phosphoglycerol (n-C16:0) transporter via facilitated diffusion (periplasm), no gene assigned.
- 2-Acyl-sn-glycero-3-phosphoglycerol (n-C18:0) [periplasm] => 2-Acyl-sn-glycero-3-phosphoglycerol (n-C18:0) [cytosol]. 2-Acyl-sn-glycero-3-phosphoglycerol (n-C18:0) transporter via facilitated diffusion (periplasm), no gene assigned.
- 2-Acyl-sn-glycero-3-phosphoglycerol (n-C18:1) [periplasm] => 2-Acyl-sn-glycero-3-phosphoglycerol (n-C18:1) [cytosol]. 2-Acyl-sn-glycero-3-phosphoglycerol (n-C18:1) transporter via facilitated diffusion (periplasm), no gene assigned.
- 3-Hydroxypropanoate [cytosol] + H+ [cytosol] => 3-Hydroxypropanoate [periplasm] + H+ [periplasm]. 3-hydroxypropionate transport via proton symport (periplasm), no gene assigned.
- 5-Dehydro-D-gluconate [periplasm] + H+ [periplasm] <=> 5-Dehydro-D-gluconate [cytosol] + H+ [cytosol]. 5-Dehydro-D-gluconate transport via proton symport, reversible (periplasm), no gene assigned.
- 5-Methylthio-D-ribose [cytosol] + H+ [cytosol] => 5-Methylthio-D-ribose [periplasm] + H+ [periplasm]. 5-Methylthio-D-ribose transport via proton symport (periplasm), no gene assigned.
- Acetoacetate [periplasm] + H+ [periplasm] <=> H+ [cytosol] + Acetoacetate [cytosol]. Acetoacetate transport via proton symport  (periplasm), no gene assigned.
- Acetaldehyde [periplasm] <=> Acetaldehyde [cytosol]. Acetaldehyde reversible transport (periplasm), no gene assigned.
- Phosphoenolpyruvate [cytosol] + N-Acetyl-D-glucosamine [periplasm] => Pyruvate [cytosol] + N-Acetyl-D-glucosamine 6-phosphate [cytosol]. N-Acetyl-D-glucosamine transport via PEP:Pyr PTS  (periplasm), no gene assigned.
- H+ [periplasm] + Pyruvate [periplasm] <=> Pyruvate [cytosol] + H+ [cytosol]. Pyruvate reversible transport via proton symport (periplasm), no gene assigned.
- Phosphoenolpyruvate [cytosol] + N-Acetyl-D-mannosamine [periplasm] => Pyruvate [cytosol] + N-Acetyl-D-mannosamine 6-phosphate [cytosol]. N-acetyl-D-mannosamine transport via PTS  (periplasm), no gene assigned.
- Phosphoenolpyruvate [cytosol] + N-Acetylmuramate [periplasm] => Pyruvate [cytosol] + N-acetylmuramate 6-phosphate [cytosol]. N-acetylmuramate transport via PEP:Pyr PTS (periplasm), no gene assigned.
- N-Acetylneuraminate [periplasm] + H+ [periplasm] => H+ [cytosol] + N-Acetylneuraminate [cytosol]. N-acetylneuraminate proton symport (periplasm), no gene assigned.
- O-Acetyl-L-serine [cytosol] => O-Acetyl-L-serine [periplasm]. O-Acetyl-L-serine export via facilitated transport, no gene assigned.
- Acetate [periplasm] + H+ [periplasm] <=> Acetate [cytosol] + H+ [cytosol]. Acetate reversible transport via proton symport (periplasm), no gene assigned.
- Acetate [periplasm] + Sodium [periplasm] => Acetate [cytosol] + Sodium [cytosol]. Na+/Acetate symport (periplasm), no gene assigned.
- Adenosine [periplasm] + H+ [periplasm] => H+ [cytosol] + Adenosine [cytosol]. Adenosine transport in via proton symport (periplasm), no gene assigned.
- ATP C10H12N5O13P3 [cytosol] + H2O [cytosol] + Adenosylcobalamin [periplasm] => ADP C10H12N5O10P2 [cytosol] + H+ [cytosol] + Adenosylcobalamin [cytosol] + Phosphate [cytosol]. Adenosylcobalamin transport via ABC system (periplasm), no gene assigned.
- 2-Oxoglutarate [periplasm] + H+ [periplasm] <=> H+ [cytosol] + 2-Oxoglutarate [cytosol]. 2-oxoglutarate reversible transport via symport (periplasm), no gene assigned.
- ATP C10H12N5O13P3 [cytosol] + H2O [cytosol] + D-Alanyl-D-alanine [periplasm] => ADP C10H12N5O10P2 [cytosol] + H+ [cytosol] + D-Alanyl-D-alanine [cytosol] + Phosphate [cytosol]. D-alanyl-D-alanine (DalaDala) transport via ABC system (periplasm), no gene assigned.
- ATP C10H12N5O13P3 [cytosol] + H2O [cytosol] + ala-L [periplasm] => ADP C10H12N5O10P2 [cytosol] + H+ [cytosol] + ala-L [cytosol] + Phosphate [cytosol]. L-alanine transport via ABC system (periplasm), no gene assigned.
- ala-L [periplasm] + H+ [periplasm] => H+ [cytosol] + ala-L [cytosol]. L-alanine transport in via proton symport (periplasm), no gene assigned.
- ala-L [periplasm] + Sodium [periplasm] => ala-L [cytosol] + Sodium [cytosol]. L-alanine transport in via sodium symport (periplasm), no gene assigned.
- Allantoin [periplasm] + H+ [periplasm] <=> H+ [cytosol] + Allantoin [cytosol]. Allantoin transport in via proton symport (periplasm), no gene assigned.
- ATP C10H12N5O13P3 [cytosol] + H2O [cytosol] + all-D [periplasm] => ADP C10H12N5O10P2 [cytosol] + H+ [cytosol] + all-D [cytosol] + Phosphate [cytosol]. D-allose transport via ABC system (periplasm), no gene assigned.
- Phosphoenolpyruvate [cytosol] + Arbutin C12H16O7 [periplasm] => Pyruvate [cytosol] + Arbutin 6-phosphate [cytosol]. Arbutin transport via PEP:Pyr PTS (periplasm), no gene assigned.
- Phosphoenolpyruvate [cytosol] + ascb-L [periplasm] => Pyruvate [cytosol] + L-ascorbate-6-phosphate [cytosol]. L-ascorbate transport via PEP:Pyr PTS (periplasm), no gene assigned.
- ATP C10H12N5O13P3 [cytosol] + H2O [cytosol] + asn-L [periplasm] => ADP C10H12N5O10P2 [cytosol] + H+ [cytosol] + Phosphate [cytosol] + asn-L [cytosol]. L-asparagine transport via ABC system (periplasm), no gene assigned.
- asn-L [periplasm] + H+ [periplasm] <=> H+ [cytosol] + asn-L [cytosol]. L-asparagine reversible transport via proton symport (periplasm), no gene assigned.
- asp-L [periplasm] + H+ [periplasm] => H+ [cytosol] + asp-L [cytosol]. L-aspartate transport in via proton symport (periplasm), no gene assigned.
- Succinate [cytosol] + asp-L [periplasm] <=> asp-L [cytosol] + Succinate [periplasm]. Succinate:aspartate antiporter (periplasm), no gene assigned.
- 2 H+ [periplasm] + Succinate [periplasm] => Succinate [cytosol] + 2 H+ [cytosol]. Succinate transport via proton symport (2 H) (periplasm), no gene assigned.
- Succinate [cytosol] + Citrate [periplasm] => Succinate [periplasm] + Citrate [cytosol]. Citrate transport via succinate antiport (periplasm), no gene assigned.
- Citrate [cytosol] + H+ [periplasm] => Citrate [periplasm] + H+ [cytosol]. Citrate transport out via proton antiport (periplasm), no gene assigned.
- 3 H+ [periplasm] + Succinate [periplasm] => Succinate [cytosol] + 3 H+ [cytosol]. Succintate transport via proton symport (3 H) (periplasm), no gene assigned.
- Succinate [cytosol] + H+ [periplasm] => H+ [cytosol] + Succinate [periplasm]. Succinate transport out via proton antiport (periplasm), no gene assigned.
- Succinate [cytosol] + Fumarate [periplasm] <=> Succinate [periplasm] + Fumarate [cytosol]. Succinate:fumarate antiporter (periplasm), no gene assigned.
- Succinate [cytosol] + mal-L [periplasm] <=> Succinate [periplasm] + mal-L [cytosol]. Succinate:malate antiporter (periplasm), no gene assigned.
- mal-L [cytosol] + H+ [periplasm] => H+ [cytosol] + mal-L [periplasm]. L-malate transport out via proton antiport (periplasm), no gene assigned.
- 2 H+ [periplasm] + mal-L [periplasm] => 2 H+ [cytosol] + mal-L [cytosol]. Malate transport via proton symport (2 H) (periplasm), no gene assigned.
- 3 H+ [periplasm] + mal-L [periplasm] => 3 H+ [cytosol] + mal-L [cytosol]. Malate transport via proton symport (3 H) (periplasm), no gene assigned.
- Succinate [cytosol] + tartr-D [periplasm] <=> tartr-D [cytosol] + Succinate [periplasm]. Succinate:D-tartrate antiporter (periplasm), no gene assigned.
- Succinate [cytosol] + tartr-L [periplasm] <=> tartr-L [cytosol] + Succinate [periplasm]. Tartrate/succinate antiporter (periplasm), no gene assigned.
- Biotin [periplasm] + H+ [periplasm] => H+ [cytosol] + Biotin [cytosol]. Biotin transport via proton symport (periplasm), no gene assigned.
- ATP C10H12N5O13P3 [cytosol] + H2O [cytosol] + Cobinamide [periplasm] => ADP C10H12N5O10P2 [cytosol] + H+ [cytosol] + Cobinamide [cytosol] + Phosphate [cytosol]. Cobinamide transport via ABC system (uptake, periplasm) (EC 3.6.3.33), no gene assigned.
- ATP C10H12N5O13P3 [cytosol] + H2O [cytosol] + Cob(I)alamin [periplasm] => ADP C10H12N5O10P2 [cytosol] + H+ [cytosol] + Cob(I)alamin [cytosol] + Phosphate [cytosol]. Cob(1)alamin transport via ABC system (periplasm) (EC 3.6.3.33), no gene assigned.
- ATP C10H12N5O13P3 [cytosol] + H2O [cytosol] + Cys Gly C5H10N2O3S [periplasm] => ADP C10H12N5O10P2 [cytosol] + H+ [cytosol] + Cys Gly C5H10N2O3S [cytosol] + Phosphate [cytosol]. L-Cysteinylglycine (Cys-Gly) transport via ABC system (periplasm), no gene assigned.
- ATP C10H12N5O13P3 [cytosol] + H2O [cytosol] + Choline C5H14NO [periplasm] => Choline C5H14NO [cytosol] + ADP C10H12N5O10P2 [cytosol] + H+ [cytosol] + Phosphate [cytosol]. Choline transport via ABC system (periplasm), no gene assigned.
- Choline C5H14NO [periplasm] + H+ [periplasm] => Choline C5H14NO [cytosol] + H+ [cytosol]. Choline transport via proton symport (periplasm), no gene assigned.
- Phosphoenolpyruvate [cytosol] + N,N'-diacetylchitobiose [periplasm] => Pyruvate [cytosol] + Diacetylchitobiose-6-phosphate [cytosol]. Chitobiose transport via PEP:Pyr PTS (periplasm), no gene assigned.
- CO2 [periplasm] <=> CO2 [cytosol]. CO2 transporter via diffusion (periplasm), no gene assigned.
- ATP C10H12N5O13P3 [cytosol] + H2O [cytosol] + Coprogen [periplasm] => ADP C10H12N5O10P2 [cytosol] + H+ [cytosol] + Phosphate [cytosol] + Coprogen [cytosol]. Coprogen transport via ABC system (periplasm), no gene assigned.
- ATP C10H12N5O13P3 [cytosol] + H2O [cytosol] + L-Carnitine [periplasm] => ADP C10H12N5O10P2 [cytosol] + H+ [cytosol] + Phosphate [cytosol] + L-Carnitine [cytosol]. L-carnitine transport via ABC system (periplasm), no gene assigned.
- L-Carnitine [periplasm] + H+ [periplasm] <=> H+ [cytosol] + L-Carnitine [cytosol]. L-carnitine outward transport (H+ antiport), no gene assigned.
- Gamma-butyrobetaine [cytosol] + L-Carnitine [periplasm] => Gamma-butyrobetaine [periplasm] + L-Carnitine [cytosol]. Carnitine/butyrobetaine antiporter (periplasm), no gene assigned.
- ATP C10H12N5O13P3 [cytosol] + H2O [cytosol] + Crotonobetaine [periplasm] => ADP C10H12N5O10P2 [cytosol] + H+ [cytosol] + Crotonobetaine [cytosol] + Phosphate [cytosol]. Crotonobetaine transport via ABC system (periplasm), no gene assigned.
- Crotonobetaine [periplasm] + H+ [periplasm] <=> H+ [cytosol] + Crotonobetaine [cytosol]. Cronobetaine outward transport (H+ antiport), no gene assigned.
- Cyanate [periplasm] + H+ [periplasm] => H+ [cytosol] + Cyanate [cytosol]. Cyanate transport via proton symport (periplasm), no gene assigned.
- ATP C10H12N5O13P3 [cytosol] + H2O [cytosol] + cys-D [periplasm] => cys-D [cytosol] + ADP C10H12N5O10P2 [cytosol] + H+ [cytosol] + Phosphate [cytosol]. D-cysteine uptake via ABC system (periplasm), no gene assigned.
- Cytidine [periplasm] + H+ [periplasm] => H+ [cytosol] + Cytidine [cytosol]. Cytidine transport in via proton symport (periplasm), no gene assigned.
- dad-2 [periplasm] + H+ [periplasm] => H+ [cytosol] + dad-2 [cytosol]. Deoxyadenosine transport in via proton symport (periplasm), no gene assigned.
- ala-D [periplasm] + H+ [periplasm] => H+ [cytosol] + ala-D [cytosol]. D-alanine transport in via proton symport (periplasm), no gene assigned.
- ATP C10H12N5O13P3 [cytosol] + H2O [cytosol] + Meso-2,6-Diaminoheptanedioate [periplasm] => ADP C10H12N5O10P2 [cytosol] + H+ [cytosol] + Phosphate [cytosol] + Meso-2,6-Diaminoheptanedioate [cytosol]. M-diaminopimelic acid ABC transport (periplasm), no gene assigned.
- Deoxycytidine [periplasm] + H+ [periplasm] => H+ [cytosol] + Deoxycytidine [cytosol]. Deoxycytidine transport in via proton symport (periplasm), no gene assigned.
- Deoxyguanosine [periplasm] + H+ [periplasm] => H+ [cytosol] + Deoxyguanosine [cytosol]. Deoxyguanosine transport in via proton symport (periplasm), no gene assigned.
- Dihydroxyacetone [periplasm] <=> Dihydroxyacetone [cytosol]. Dihydroxyacetone transport via facilitated diffusion (periplasm), no gene assigned.
- Deoxyinosine [periplasm] + H+ [periplasm] => H+ [cytosol] + Deoxyinosine [cytosol]. Deoxyinosine transport in via proton symport (periplasm), no gene assigned.
- Deoxyuridine [periplasm] + H+ [periplasm] => H+ [cytosol] + Deoxyuridine [cytosol]. Deoxyuridine transport in via proton symport (periplasm), no gene assigned.
- Ethanolamine [periplasm] + H+ [periplasm] => H+ [cytosol] + Ethanolamine [cytosol]. Ethanolamine transport in via proton symport, no gene assigned.
- ATP C10H12N5O13P3 [cytosol] + H2O [cytosol] + Ethanesulfonate [periplasm] => ADP C10H12N5O10P2 [cytosol] + H+ [cytosol] + Ethanesulfonate [cytosol] + Phosphate [cytosol]. Ethanesulfonate transport via ABC system (periplasm), no gene assigned.
- Ethanol [periplasm] <=> Ethanol [cytosol]. Ethanol reversible transport via diffusion (periplasm), no gene assigned.
- 2 Phosphate [cytosol] + D-Fructose 6-phosphate [periplasm] => 2 Phosphate [periplasm] + D-Fructose 6-phosphate [cytosol]. Fructose-6-phosphate transport via phosphate antiport (periplasm), no gene assigned.
- Formaldehyde [periplasm] <=> Formaldehyde [cytosol]. Formaldehyde transport via diffusion (periplasm), no gene assigned.
- Enterochelin [cytosol] + H+ [periplasm] => H+ [cytosol] + Enterochelin [periplasm]. Enterochelin transport (secretion), no gene assigned.
- Fructoselysine [periplasm] + H+ [periplasm] => H+ [cytosol] + Fructoselysine [cytosol]. Fructoselysine transport via proton symport (periplasm), no gene assigned.
- D-Fructuronate [periplasm] + H+ [periplasm] <=> H+ [cytosol] + D-Fructuronate [cytosol]. D-fructuronate transport via proton symport, reversible (periplasm), no gene assigned.
- Phosphoenolpyruvate [cytosol] + D-Fructose [periplasm] => Pyruvate [cytosol] + D-Fructose 6-phosphate [cytosol]. Fructose transport via PEP:Pyr PTS (f6p generating) (periplasm), no gene assigned.
- Phosphoenolpyruvate [cytosol] + D-Fructose [periplasm] => Pyruvate [cytosol] + D-Fructose 1-phosphate [cytosol]. D-fructose transport via PEP:Pyr PTS (periplasm), no gene assigned.
- fuc-L [periplasm] + H+ [periplasm] <=> H+ [cytosol] + fuc-L [cytosol]. L-fucose transport via proton symport (periplasm), no gene assigned.
- Fumarate [periplasm] + 2 H+ [periplasm] => 2 H+ [cytosol] + Fumarate [cytosol]. Fumarate transport via proton symport (2 H) (periplasm), no gene assigned.
- Fumarate [periplasm] + 3 H+ [periplasm] => 3 H+ [cytosol] + Fumarate [cytosol]. Fumarate transport via proton symport (3 H) (periplasm), no gene assigned.
- ATP C10H12N5O13P3 [cytosol] + H2O [cytosol] + Sn-Glycero-3-phosphoethanolamine [periplasm] => Sn-Glycero-3-phosphoethanolamine [cytosol] + ADP C10H12N5O10P2 [cytosol] + H+ [cytosol] + Phosphate [cytosol]. Sn-glycerol-3-phosphoethanolamine transport via ABC system (periplasm), no gene assigned.
- ATP C10H12N5O13P3 [cytosol] + H2O [cytosol] + Sn-Glycero-3-phospho-1-inositol [periplasm] => Sn-Glycero-3-phospho-1-inositol [cytosol] + ADP C10H12N5O10P2 [cytosol] + H+ [cytosol] + Phosphate [cytosol]. Sn-glycerol-3-phosphoethanolamine transport via ABC system (periplasm), no gene assigned.
- ATP C10H12N5O13P3 [cytosol] + H2O [cytosol] + Glycerophosphoserine [periplasm] => ADP C10H12N5O10P2 [cytosol] + H+ [cytosol] + Phosphate [cytosol] + Glycerophosphoserine [cytosol]. Sn-glycerol-3-phosphoserine transport via ABC system (periplasm), no gene assigned.
- 2 Phosphate [cytosol] + D-Glucose 6-phosphate [periplasm] => D-Glucose 6-phosphate [cytosol] + 2 Phosphate [periplasm]. Glucose-6-phosphate transport via phosphate antiport (periplasm), no gene assigned.
- galctn-L [periplasm] + H+ [periplasm] => H+ [cytosol] + galctn-L [cytosol]. L-galactonate transport via proton symport (periplasm), no gene assigned.
- galctn-D [periplasm] + H+ [periplasm] => galctn-D [cytosol] + H+ [cytosol]. D-galactonate transport via proton symport (periplasm), no gene assigned.
- D-Galacturonate [periplasm] + H+ [periplasm] <=> D-Galacturonate [cytosol] + H+ [cytosol]. D-galacturonate transport via proton symport, reversible (periplasm), no gene assigned.
- ATP C10H12N5O13P3 [cytosol] + H2O [cytosol] + D-Galactose [periplasm] => ADP C10H12N5O10P2 [cytosol] + H+ [cytosol] + D-Galactose [cytosol] + Phosphate [cytosol]. D-galactose transport via ABC system (periplasm) (EC 3.6.3.17), no gene assigned.
- D-Galactose [periplasm] + H+ [periplasm] => H+ [cytosol] + D-Galactose [cytosol]. D-galactose transport in via proton symport (periplasm), no gene assigned.
- 2 Phosphate [cytosol] + D-Glucosamine 6-phosphate [periplasm] => D-Glucosamine 6-phosphate [cytosol] + 2 Phosphate [periplasm]. D-Glucosamine 6-phosphate transport via phosphate antiport (periplasm), no gene assigned.
- Phosphoenolpyruvate [cytosol] + D-Glucosamine [periplasm] => Pyruvate [cytosol] + D-Glucosamine 6-phosphate [cytosol]. D-glucosamine transport via PEP:Pyr PTS (periplasm), no gene assigned.
- D-Gluconate [periplasm] + H+ [periplasm] <=> H+ [cytosol] + D-Gluconate [cytosol]. D-gluconate transport via proton symport, reversible (periplasm), no gene assigned.
- D-Glucarate [periplasm] + H+ [periplasm] <=> H+ [cytosol] + D-Glucarate [cytosol]. D-glucarate transport via proton symport, reversible (periplasm), no gene assigned.
- D-Glucuronate [periplasm] + H+ [periplasm] <=> H+ [cytosol] + D-Glucuronate [cytosol]. D-glucuronate transport via proton symport, reversible (periplasm), no gene assigned.
- ATP C10H12N5O13P3 [cytosol] + H2O [cytosol] + glc-D [periplasm] => ADP C10H12N5O10P2 [cytosol] + H+ [cytosol] + Phosphate [cytosol] + glc-D [cytosol]. D-glucose transport via ABC system (periplasm) (EC 3.6.3.17), no gene assigned.
- Phosphoenolpyruvate [cytosol] + glc-D [periplasm] => Pyruvate [cytosol] + D-Glucose 6-phosphate [cytosol]. D-glucose transport via PEP:Pyr PTS (periplasm), no gene assigned.
- ATP C10H12N5O13P3 [cytosol] + H2O [cytosol] + gln-L [periplasm] => ADP C10H12N5O10P2 [cytosol] + H+ [cytosol] + Phosphate [cytosol] + gln-L [cytosol]. L-glutamine transport via ABC system (periplasm) (EC 3.6.3.21), no gene assigned.
- ATP C10H12N5O13P3 [cytosol] + H2O [cytosol] + glu-L [periplasm] => ADP C10H12N5O10P2 [cytosol] + H+ [cytosol] + glu-L [cytosol] + Phosphate [cytosol]. L-glutamate transport via ABC system (periplasm) (EC 3.6.3.21), no gene assigned.
- 4-Aminobutanoate [cytosol] + glu-L [periplasm] <=> glu-L [cytosol] + 4-Aminobutanoate [periplasm]. 4-aminobutyrate/glutamate antiport (periplasm), no gene assigned.
- 4-Aminobutanoate [periplasm] + H+ [periplasm] => H+ [cytosol] + 4-Aminobutanoate [cytosol]. 4-aminobutyrate transport in via proton symport (periplasm), no gene assigned.
- glu-L [periplasm] + H+ [periplasm] <=> H+ [cytosol] + glu-L [cytosol]. L-glutamate transport via proton symport, reversible (periplasm), no gene assigned.
- glu-L [periplasm] + Sodium [periplasm] => glu-L [cytosol] + Sodium [cytosol]. Na+/glutamate symport (periplasm), no gene assigned.
- D-Glyceraldehyde [periplasm] <=> D-Glyceraldehyde [cytosol]. Glyceraldehyde facilitated diffusion (periplasm), no gene assigned.
- ATP C10H12N5O13P3 [cytosol] + H2O [cytosol] + Glycine betaine [periplasm] => ADP C10H12N5O10P2 [cytosol] + H+ [cytosol] + Glycine betaine [cytosol] + Phosphate [cytosol]. Glycine betaine transport via ABC system (periplasm), no gene assigned.
- ATP C10H12N5O13P3 [cytosol] + H2O [cytosol] + Glycerol 2-phosphate [periplasm] => ADP C10H12N5O10P2 [cytosol] + H+ [cytosol] + Glycerol 2-phosphate [cytosol] + Phosphate [cytosol]. Sn-Glycerol 2-phosphate transport via ABC system (periplasm), no gene assigned.
- ATP C10H12N5O13P3 [cytosol] + H2O [cytosol] + Glycerol 3-phosphate [periplasm] => ADP C10H12N5O10P2 [cytosol] + H+ [cytosol] + Phosphate [cytosol] + Glycerol 3-phosphate [cytosol]. Sn-Glycerol 3-phosphate transport via ABC system (periplasm) (EC 3.6.3.20), no gene assigned.
- Phosphate [cytosol] + Glycerol 3-phosphate [periplasm] => Phosphate [periplasm] + Glycerol 3-phosphate [cytosol]. Glycerol-3-phosphate : phosphate antiporter (periplasm), no gene assigned.
- (R)-Glycerate [periplasm] + H+ [periplasm] <=> H+ [cytosol] + (R)-Glycerate [cytosol]. D-glycerate transport via proton symport, reversible (periplasm), no gene assigned.
- Glycolate C2H3O3 [periplasm] + H+ [periplasm] <=> H+ [cytosol] + Glycolate C2H3O3 [cytosol]. Glycolate transport via proton symport, reversible (periplasm), no gene assigned.
- Glycolate C2H3O3 [periplasm] + Sodium [periplasm] => Sodium [cytosol] + Glycolate C2H3O3 [cytosol]. Glycolate transport via sodium symport (periplasm), no gene assigned.
- Glycerol [cytosol] <=> Glycerol [periplasm]. Glycerol transport via channel (periplasm), no gene assigned.
- Glycine [periplasm] + H+ [periplasm] => H+ [cytosol] + Glycine [cytosol]. Glycine transport in via proton symport (periplasm), no gene assigned.
- Glycine [periplasm] + Sodium [periplasm] => Sodium [cytosol] + Glycine [cytosol]. Glycine transport in via sodium symport (periplasm), no gene assigned.
- Guanosine [periplasm] + H+ [periplasm] => H+ [cytosol] + Guanosine [cytosol]. Guanosine transport in via proton symport (periplasm), no gene assigned.
- ATP C10H12N5O13P3 [cytosol] + Reduced glutathione [cytosol] + H2O [cytosol] => ADP C10H12N5O10P2 [cytosol] + H+ [cytosol] + Phosphate [cytosol] + Reduced glutathione [periplasm]. Glutathione export via ABC system (cytoplasm to periplasm), no gene assigned.
- Guanine [periplasm] + H+ [periplasm] => H+ [cytosol] + Guanine [cytosol]. Guanine transport in via proton symport (periplasm), no gene assigned.
- Guanine [periplasm] <=> Guanine [cytosol]. Guanine transport via diffusion (periplasm), no gene assigned.
- H2O [periplasm] <=> H2O [cytosol]. H2O transport via diffusion (periplasm), no gene assigned.
- Hydrogen sulfide [cytosol] => Hydrogen sulfide [periplasm]. H2s transport (periplasm), no gene assigned.
- Hydrogen [periplasm] <=> Hydrogen [cytosol]. Hydrogen transport diffusion (periplasm), no gene assigned.
- 3-hydroxycinnamic acid [periplasm] + H+ [periplasm] <=> H+ [cytosol] + 3-hydroxycinnamic acid [cytosol]. 3-hydroxycinnamic acid transport via proton symport, reversible (periplasm), no gene assigned.
- H+ [periplasm] + Hexanoate (n-C6:0) [periplasm] <=> Hexanoate (n-C6:0) [cytosol] + H+ [cytosol]. Hexanoate transport via proton symport, reversible (periplasm), no gene assigned.
- ATP C10H12N5O13P3 [cytosol] + H2O [cytosol] + his-L [periplasm] => ADP C10H12N5O10P2 [cytosol] + H+ [cytosol] + his-L [cytosol] + Phosphate [cytosol]. L-histidine transport via ABC system (periplasm) (EC 3.6.3.21), no gene assigned.
- H+ [periplasm] + his-L [periplasm] <=> H+ [cytosol] + his-L [cytosol]. L-histidine reversible transport via proton symport (periplasm), no gene assigned.
- hom-L [cytosol] + H+ [periplasm] => H+ [cytosol] + hom-L [periplasm]. L-homoserineserine efflux via proton symport, no gene assigned.